Transport, Inner Membrane in an organism or community that the file does not name (part 1 of 2)
Subsystem of SRR9222194.asm1 (Gibbons-Lab/2021_microbiome_course_data), a genome-scale metabolic model of an organism or community that the file does not name. It holds 201 reactions and 80 genes.
The model file names no subsystems; reactions are grouped by the subsystem or pathway that their identifiers have in BiGG, VMH, KEGG or MetaCyc, so a group may be only a fragment of its pathway.

1. 1,2 diacylglycerol transport via flipping (periplasm to cytoplasm, n-C12:0)
   1,2-Diacyl-sn-glycerol (didodecanoyl, n-C12:0) [periplasm] → 1,2-Diacyl-sn-glycerol (didodecanoyl, n-C12:0) [cytosol]

2. 1,2 diacylglycerol transport via flipping (periplasm to cytoplasm, n-C14:0)
   1,2-Diacyl-sn-glycerol (ditetradecanoyl, n-C14:0) [periplasm] → 1,2-Diacyl-sn-glycerol (ditetradecanoyl, n-C14:0) [cytosol]

3. 1,2 diacylglycerol transport via flipping (periplasm to cytoplasm, n-C14:1)
   1,2-Diacyl-sn-glycerol (ditetradec-7-enoyl, n-C14:1) [periplasm] → 1,2-Diacyl-sn-glycerol (ditetradec-7-enoyl, n-C14:1) [cytosol]

4. 1,2 diacylglycerol transport via flipping (periplasm to cytoplasm, n-C16:0)
   1,2-Diacyl-sn-glycerol (dihexadecanoyl, n-C16:0) [periplasm] → 1,2-Diacyl-sn-glycerol (dihexadecanoyl, n-C16:0) [cytosol]

5. 1,2 diacylglycerol transport via flipping (periplasm to cytoplasm, n-C16:1)
   1,2-Diacyl-sn-glycerol (dihexadec-9-enoyl, n-C16:1) [periplasm] → 1,2-Diacyl-sn-glycerol (dihexadec-9-enoyl, n-C16:1) [cytosol]

6. 1,2 diacylglycerol transport via flipping (periplasm to cytoplasm, n-C18:0)
   1,2-Diacyl-sn-glycerol (dioctadecanoyl, n-C18:0) [periplasm] → 1,2-Diacyl-sn-glycerol (dioctadecanoyl, n-C18:0) [cytosol]

7. 1,2 diacylglycerol transport via flipping (periplasm to cytoplasm, n-C18:1)
   1,2-Diacyl-sn-glycerol (dioctadec-11-enoyl, n-C18:1) [periplasm] → 1,2-Diacyl-sn-glycerol (dioctadec-11-enoyl, n-C18:1) [cytosol]

8. 1,4-alpha-D-glucan transport via ABC system (periplasm)
   1,4-alpha-D-glucan [periplasm] + ATP [cytosol] + H2O [cytosol] → 1,4-alpha-D-glucan [cytosol] + ADP [cytosol] + H+ [cytosol] + Phosphate [cytosol]

9. 2 5 diketo D gluconate transport via proton symport  reversible  periplasm
   2,5-diketo-D-gluconate [periplasm] + H+ [periplasm] → 2,5-diketo-D-gluconate [cytosol] + H+ [cytosol]

10. 2-Acyl-sn-glycero-3-phosphatidate (n-C14:1) transporter via facilitated diffusion (periplasm)
   2-tetradec-7-enoyl-sn-glycerol 3-phosphate [periplasm] → 2-tetradec-7-enoyl-sn-glycerol 3-phosphate [cytosol]

11. 2-Acyl-sn-glycero-3-phosphoethanolamine (n-C12:0) transporter via facilitated diffusion (periplasm)
   2-Acyl-sn-glycero-3-phosphoethanolamine (n-C12:0) [periplasm] → 2-Acyl-sn-glycero-3-phosphoethanolamine (n-C12:0) [cytosol]

12. 2-Acyl-sn-glycero-3-phosphoethanolamine (n-C14:0) transporter via facilitated diffusion (periplasm)
   2-Acyl-sn-glycero-3-phosphoethanolamine (n-C14:0) [periplasm] → 2-Acyl-sn-glycero-3-phosphoethanolamine (n-C14:0) [cytosol]

13. 2-Acyl-sn-glycero-3-phosphoethanolamine (n-C14:1) transporter via facilitated diffusion (periplasm)
   2-Acyl-sn-glycero-3-phosphoethanolamine (n-C14:1) [periplasm] → 2-Acyl-sn-glycero-3-phosphoethanolamine (n-C14:1) [cytosol]

14. 2-Acyl-sn-glycero-3-phosphoethanolamine (n-C16:1) transporter via facilitated diffusion (periplasm)
   2-Acyl-sn-glycero-3-phosphoethanolamine (n-C16:1) [periplasm] → 2-Acyl-sn-glycero-3-phosphoethanolamine (n-C16:1) [cytosol]

15. 2-Acyl-sn-glycero-3-phosphoethanolamine (n-C18:1) transporter via facilitated diffusion (periplasm)
   2-Acyl-sn-glycero-3-phosphoethanolamine (n-C18:1) [periplasm] → 2-Acyl-sn-glycero-3-phosphoethanolamine (n-C18:1) [cytosol]

16. 2-Acyl-sn-glycero-3-phosphoglycerol (n-C12:0) transporter via facilitated diffusion (periplasm)
   2-Acyl-sn-glycero-3-phosphoglycerol (n-C12:0) [periplasm] → 2-Acyl-sn-glycero-3-phosphoglycerol (n-C12:0) [cytosol]

17. 2-Acyl-sn-glycero-3-phosphoglycerol (n-C14:0) transporter via facilitated diffusion (periplasm)
   2-Acyl-sn-glycero-3-phosphoglycerol (n-C14:0) [periplasm] → 2-Acyl-sn-glycero-3-phosphoglycerol (n-C14:0) [cytosol]

18. 2-Acyl-sn-glycero-3-phosphoglycerol (n-C14:1) transporter via facilitated diffusion (periplasm)
   2-Acyl-sn-glycero-3-phosphoglycerol (n-C14:1) [periplasm] → 2-Acyl-sn-glycero-3-phosphoglycerol (n-C14:1) [cytosol]

19. 2-Acyl-sn-glycero-3-phosphoglycerol (n-C16:0) transporter via facilitated diffusion (periplasm)
   2-Acyl-sn-glycero-3-phosphoglycerol (n-C16:0) [periplasm] → 2-Acyl-sn-glycero-3-phosphoglycerol (n-C16:0) [cytosol]

20. 2-Acyl-sn-glycero-3-phosphoglycerol (n-C16:1) transporter via facilitated diffusion (periplasm)
   2-Acyl-sn-glycero-3-phosphoglycerol (n-C16:1) [periplasm] → 2-Acyl-sn-glycero-3-phosphoglycerol (n-C16:1) [cytosol]

21. 2-Acyl-sn-glycero-3-phosphoglycerol (n-C18:0) transporter via facilitated diffusion (periplasm)
   2-Acyl-sn-glycero-3-phosphoglycerol (n-C18:0) [periplasm] → 2-Acyl-sn-glycero-3-phosphoglycerol (n-C18:0) [cytosol]

22. 2-Acyl-sn-glycero-3-phosphoglycerol (n-C18:1) transporter via facilitated diffusion (periplasm)
   2-Acyl-sn-glycero-3-phosphoglycerol (n-C18:1) [periplasm] → 2-Acyl-sn-glycero-3-phosphoglycerol (n-C18:1) [cytosol]

23. 4-hydroxybenzoate transport out via antiporter
   4-Hydroxybenzoate [cytosol] + H+ [periplasm] → 4-Hydroxybenzoate [periplasm] + H+ [cytosol]
   Genes: k141_403_96

24. 4 Oxopentanoate transport via Na symport
   4 Oxopentanoate [periplasm] + Sodium [periplasm] → 4 Oxopentanoate [cytosol] + Sodium [cytosol]

25. N-Acetyl-D-glucosamine transport via PEP:Pyr PTS  (periplasm)
   N-Acetyl-D-glucosamine [periplasm] + Phosphoenolpyruvate [cytosol] → N-Acetyl-D-glucosamine 6-phosphate [cytosol] + Pyruvate [cytosol]
   Genes: k141_403_154

26. Adenine transport via proton symport (reversible) (periplasm)
   Adenine [periplasm] + H+ [periplasm] → Adenine [cytosol] + H+ [cytosol]
   Genes: k141_795_266

27. Adenosine transport in via proton symport (periplasm)
   Adenosine [periplasm] + H+ [periplasm] → Adenosine [cytosol] + H+ [cytosol]
   Genes: k141_804_30

28. AEP transport via ABC system periplasm
   2-Aminoethylphosphonate [periplasm] + ATP [cytosol] + H2O [cytosol] → 2-Aminoethylphosphonate [cytosol] + ADP [cytosol] + H+ [cytosol] + Phosphate [cytosol]
   Genes: k141_747_128 or k141_795_119

29. L-alanine transport via ABC system (periplasm)
   L-Alanine [periplasm] + ATP [cytosol] + H2O [cytosol] → ADP [cytosol] + L-Alanine [cytosol] + H+ [cytosol] + Phosphate [cytosol]
   Genes: k141_681_337 or (k141_681_337 and k141_795_82)

30. L-alanine transport in via sodium symport (periplasm)
   L-Alanine [periplasm] + Sodium [periplasm] → L-Alanine [cytosol] + Sodium [cytosol]
   Genes: k141_810_124

31. Ampicilin transport  periplasm
   Ampicillin [periplasm] → Ampicillin [cytosol]

32. L-arabinose transport via ABC system (periplasm), EC 3.6.3.17
   L-Arabinose [periplasm] + ATP [cytosol] + H2O [cytosol] → ADP [cytosol] + L-Arabinose [cytosol] + H+ [cytosol] + Phosphate [cytosol]
   Genes: k141_795_201

33. L-arabinose transport via proton symport (periplasm)
   L-Arabinose [periplasm] + H+ [periplasm] → L-Arabinose [cytosol] + H+ [cytosol]
   Genes: k141_650_54

34. L-arginine transport via ABC system (periplasm), EC 3.6.3.21
   L-Arginine [periplasm] + ATP [cytosol] + H2O [cytosol] → ADP [cytosol] + L-Arginine [cytosol] + H+ [cytosol] + Phosphate [cytosol]
   Genes: k141_403_444 or k141_795_119 or k141_810_105

35. L-aspartate transport via ABC system (periplasm), EC 3.6.3.21
   L-Aspartate [periplasm] + ATP [cytosol] + H2O [cytosol] → ADP [cytosol] + L-Aspartate [cytosol] + H+ [cytosol] + Phosphate [cytosol]
   Genes: k141_403_444 or k141_552_35

36. L-aspartate uptake via facillitated diffusion
   L-Aspartate [periplasm] ⇌ L-Aspartate [cytosol]
   Genes: k141_462_152

37. Succinate:aspartate antiporter (periplasm)
   L-Aspartate [periplasm] + Succinate [cytosol] ⇌ L-Aspartate [cytosol] + Succinate [periplasm]
   Genes: k141_456_27

38. Succinate transport via diffusion in (periplasm)
   Succinate [periplasm] ⇌ Succinate [cytosol]
   Genes: k141_462_152

39. Succinate:fumarate antiporter (periplasm)
   Fumarate [periplasm] + Succinate [cytosol] ⇌ Fumarate [cytosol] + Succinate [periplasm]
   Genes: k141_456_27

40. Fumarate transport via diffusion in (periplasm)
   Fumarate [periplasm] ⇌ Fumarate [cytosol]
   Genes: k141_462_152

41. Succintate transport via proton symport (3 H) (periplasm)
   3 H+ [periplasm] + Succinate [periplasm] → 3 H+ [cytosol] + Succinate [cytosol]
   Genes: k141_456_27

42. Succinate:malate antiporter (periplasm)
   L-Malate [periplasm] + Succinate [cytosol] ⇌ L-Malate [cytosol] + Succinate [periplasm]
   Genes: k141_456_27

43. Succinate:D-tartrate antiporter (periplasm)
   Succinate [cytosol] + D-tartrate [periplasm] ⇌ Succinate [periplasm] + D-tartrate [cytosol]
   Genes: k141_456_27

44. D Tartrate facilitated transport periplasm
   D-tartrate [periplasm] ⇌ D-tartrate [cytosol]
   Genes: k141_650_149

45. L-asparate transport via proton symport (3 H) (periplasm)
   L-Aspartate [periplasm] + 3 H+ [periplasm] → L-Aspartate [cytosol] + 3 H+ [cytosol]
   Genes: k141_456_27

46. Calcium transport via ABC system (periplasm), EC 3.6.3.8
   ATP [cytosol] + Calcium [periplasm] + H2O [cytosol] → ADP [cytosol] + Calcium [cytosol] + H+ [cytosol] + Phosphate [cytosol]
   Genes: k141_681_180

47. Cadmium (Cd+2) transport out via proton antiport (periplasm)
   Cadmium [cytosol] + H+ [periplasm] + Potassium [periplasm] → Cadmium [periplasm] + H+ [cytosol] + Potassium [cytosol]
   Genes: (k141_392_22 and k141_650_36) or (k141_422_85 and k141_422_87) or (k141_392_22 and k141_403_250 and k141_650_36) or (k141_403_250 and k141_422_85 and k141_422_87)

48. L-Cysteinylglycine (Cys-Gly) transport via ABC system (periplasm)
   ATP [cytosol] + Cys Gly [periplasm] + H2O [cytosol] → ADP [cytosol] + Cys Gly [cytosol] + H+ [cytosol] + Phosphate [cytosol]

49. Choline transport via ABC system (periplasm)
   ATP [cytosol] + Choline [periplasm] + H2O [cytosol] → ADP [cytosol] + Choline [cytosol] + H+ [cytosol] + Phosphate [cytosol]
   Genes: k141_279_106 or k141_456_155 or k141_795_82 or (k141_279_106 and k141_279_107)

50. Chloramphenicol transport via diffusion  periplasm to cytosol
   Chloramphenicol [periplasm] → Chloramphenicol [cytosol]

51. CO2 transporter via diffusion (periplasm)
   CO2 [periplasm] ⇌ CO2 [cytosol]
   Genes: none (spontaneous)

52. Cobalt transport out via proton antiporter (periplasm)
   Co2+ [cytosol] + H+ [periplasm] + Potassium [periplasm] → Co2+ [periplasm] + H+ [cytosol] + Potassium [cytosol]
   Genes: (k141_392_22 and k141_650_36) or (k141_422_85 and k141_422_87) or (k141_392_22 and k141_403_250 and k141_650_36) or (k141_403_250 and k141_422_85 and k141_422_87)

53. L-carnitine transport via ABC system (periplasm)
   ATP [cytosol] + L-Carnitine [periplasm] + H2O [cytosol] → ADP [cytosol] + L-Carnitine [cytosol] + H+ [cytosol] + Phosphate [cytosol]
   Genes: k141_456_155 or (k141_279_106 and k141_279_107)

54. Crotonobetaine transport via ABC system (periplasm)
   ATP [cytosol] + Crotonobetaine [periplasm] + H2O [cytosol] → ADP [cytosol] + Crotonobetaine [cytosol] + H+ [cytosol] + Phosphate [cytosol]
   Genes: k141_279_106 and k141_279_107

55. Cronobetaine outward transport (H+ antiport)
   Crotonobetaine [periplasm] + H+ [periplasm] ⇌ Crotonobetaine [cytosol] + H+ [cytosol]

56. Copper transport via ABC system (periplasm), EC 3.6.3.4
   ATP [cytosol] + Copper [periplasm] + H2O [cytosol] → ADP [cytosol] + Copper [cytosol] + H+ [cytosol] + Phosphate [cytosol]
   Genes: k141_403_31 or (k141_822_121 and k141_822_201)

57. Co transport via diffusion (periplasm to cytosol)
   Carbon monoxide [periplasm] ⇌ Carbon monoxide [cytosol]
   Genes: none (spontaneous)

58. Deoxyadenosine transport in via proton symport (periplasm)
   Deoxyadenosine [periplasm] + H+ [periplasm] → Deoxyadenosine [cytosol] + H+ [cytosol]
   Genes: k141_804_30

59. D-alanine transport via ABC peptide transporter
   D-Alanine [periplasm] + ATP [cytosol] + H2O [cytosol] → ADP [cytosol] + D-Alanine [cytosol] + H+ [cytosol] + Phosphate [cytosol]
   Genes: k141_747_128

60. Deoxycytidine transport in via proton symport (periplasm)
   Deoxycytidine [periplasm] + H+ [periplasm] → Deoxycytidine [cytosol] + H+ [cytosol]
   Genes: k141_804_30

61. Deoxyuridine transport in via proton symport (periplasm)
   Deoxyuridine [periplasm] + H+ [periplasm] → Deoxyuridine [cytosol] + H+ [cytosol]
   Genes: k141_804_30

62. 1-deoxy-d-xyluose transport
   1-deoxy-D-xylulose [periplasm] + H+ [periplasm] → 1-deoxy-D-xylulose [cytosol] + H+ [cytosol]

63. Ethanolamine transport in via proton symport
   Ethanolamine [periplasm] + H+ [periplasm] → Ethanolamine [cytosol] + H+ [cytosol]
   Genes: k141_403_202

64. Fatty-acid--CoA ligase (butanoate transport via vectoral Co-A coupling)
   ATP [cytosol] + Butyrate (n-C4:0) [periplasm] + CoA [cytosol] + H+ [periplasm] → AMP [cytosol] + Butanoyl-CoA [cytosol] + H+ [cytosol] + Diphosphate [cytosol]
   Genes: k141_403_490

65. Fatty-acid--CoA ligase (isovalerate transport via vectoral Co-A coupling)
   3-Methylbutanoic acid [periplasm] + ATP [cytosol] + CoA [cytosol] + H+ [periplasm] → AMP [cytosol] + H+ [cytosol] + Isovaleryl-CoA [cytosol] + Diphosphate [cytosol]
   Genes: k141_403_490

66. Fatty-acid--CoA ligase (pentanoate / valerate transport via vectoral Co-A coupling)
   ATP [cytosol] + CoA [cytosol] + H+ [periplasm] + Pentanoate [periplasm] → AMP [cytosol] + H+ [cytosol] + Diphosphate [cytosol] + Pentanoyl-CoA [cytosol]
   Genes: k141_403_490 or k141_467_28 or k141_681_194

67. Formaldehyde transport via diffusion (periplasm)
   Formaldehyde [periplasm] ⇌ Formaldehyde [cytosol]
   Genes: none (spontaneous)

68. Ferribactin  ABC system  cytoplasm to periplasm
   ATP [cytosol] + Ferribactin Pputida KT2440 specific [cytosol] + H2O [cytosol] → ADP [cytosol] + Ferribactin Pputida KT2440 specific [periplasm] + H+ [cytosol] + Phosphate [cytosol]

69. Iron (III) transport via ABC system (GTP) (periplasm)
   Iron (Fe3+) [periplasm] + GTP [cytosol] + H2O [cytosol] → Iron (Fe3+) [cytosol] + GDP [cytosol] + H+ [cytosol] + Phosphate [cytosol]
   Genes: k141_795_216

70. Enterochelin transport2 via ABC system periplasm
   ATP [cytosol] + Enterochelin [cytosol] + H2O [cytosol] → ADP [cytosol] + Enterochelin [periplasm] + H+ [cytosol] + Phosphate [cytosol]
   Genes: k141_375_13

71. D-fructuronate transport via proton symport, reversible (periplasm)
   D-Fructuronate [periplasm] + H+ [periplasm] → D-Fructuronate [cytosol] + H+ [cytosol]
   Genes: k141_795_78

72. Fructose transport via PEP:Pyr PTS (f6p generating) (periplasm)
   D-Fructose [periplasm] + Phosphoenolpyruvate [cytosol] → D-Fructose 6-phosphate [cytosol] + Pyruvate [cytosol]
   Genes: k141_403_154

73. D-fructose transport via PEP:Pyr PTS (periplasm)
   D-Fructose [periplasm] + Phosphoenolpyruvate [cytosol] → D-Fructose 1-phosphate [cytosol] + Pyruvate [cytosol]
   Genes: k141_403_154

74. L-fucose transport via proton symport (periplasm)
   L-Fucose [periplasm] + H+ [periplasm] → L-Fucose [cytosol] + H+ [cytosol]
   Genes: k141_279_114

75. Fumarate transport via proton symport (3 H) (periplasm)
   Fumarate [periplasm] + 3 H+ [periplasm] → Fumarate [cytosol] + 3 H+ [cytosol]
   Genes: k141_456_27

76. D-galactose transport in via proton symport (periplasm)
   D-Galactose [periplasm] + H+ [periplasm] → D-Galactose [cytosol] + H+ [cytosol]
   Genes: k141_650_54

77. D-glucuronate transport via proton symport, reversible (periplasm)
   D-Glucuronate [periplasm] + H+ [periplasm] → D-Glucuronate [cytosol] + H+ [cytosol]
   Genes: k141_747_6 and k141_747_8

78. D-glucose transport via PEP:Pyr PTS (periplasm)
   D-Glucose [periplasm] + Phosphoenolpyruvate [cytosol] → D-Glucose 6-phosphate [cytosol] + Pyruvate [cytosol]
   Genes: k141_403_154

79. D-glucose transport in via proton symport (periplasm)
   D-Glucose [periplasm] + H+ [periplasm] → D-Glucose [cytosol] + H+ [cytosol]
   Genes: k141_650_54

80. L-glutamine transport via ABC system (periplasm), EC 3.6.3.21
   ATP [cytosol] + L-Glutamine [periplasm] + H2O [cytosol] → ADP [cytosol] + L-Glutamine [cytosol] + H+ [cytosol] + Phosphate [cytosol]
   Genes: k141_403_444 or k141_763_67

81. 4-aminobutyrate/glutamate antiport (periplasm)
   4-Aminobutanoate [cytosol] + L-Glutamate [periplasm] ⇌ 4-Aminobutanoate [periplasm] + L-Glutamate [cytosol]
   Genes: k141_403_40

82. L-glutamate transport via ABC system (periplasm), EC 3.6.3.21
   ATP [cytosol] + L-Glutamate [periplasm] + H2O [cytosol] → ADP [cytosol] + L-Glutamate [cytosol] + H+ [cytosol] + Phosphate [cytosol]
   Genes: k141_403_444 or k141_552_35

83. L-glutamate transport via proton symport, reversible (periplasm)
   L-Glutamate [periplasm] + H+ [periplasm] → L-Glutamate [cytosol] + H+ [cytosol]
   Genes: k141_747_8

84. Na+/glutamate symport (periplasm)
   L-Glutamate [periplasm] + Sodium [periplasm] → L-Glutamate [cytosol] + Sodium [cytosol]
   Genes: k141_747_8

85. Glycerol transport via channel (periplasm)
   Glycerol [cytosol] ⇌ Glycerol [periplasm]
   Genes: none (spontaneous)

86. Glutathione export via ABC system (cytoplasm to periplasm)
   ATP [cytosol] + Reduced glutathione [cytosol] + H2O [cytosol] → ADP [cytosol] + Reduced glutathione [periplasm] + H+ [cytosol] + Phosphate [cytosol]
   Genes: k141_403_221 or k141_681_367 or k141_745_1

87. Guanine transport in via proton symport (periplasm)
   Guanine [periplasm] + H+ [periplasm] → Guanine [cytosol] + H+ [cytosol]
   Genes: k141_795_266

88. Guanine transport via diffusion (periplasm)
   Guanine [periplasm] ⇌ Guanine [cytosol]
   Genes: k141_795_266

89. H2O transport via diffusion (periplasm)
   H2O [periplasm] ⇌ H2O [cytosol]
   Genes: none (spontaneous)

90. Hydrogen transport diffusion (periplasm)
   Hydrogen [periplasm] ⇌ Hydrogen [cytosol]
   Genes: (k141_403_166 and k141_403_168 and k141_804_17) (can also be spontaneous)

91. Mercury  Hg2  transport via diffusion  periplasm to cytoplasm
   Mercury charged 2 [periplasm] → Mercury charged 2 [cytosol]

92. L-histidine transport via ABC system (periplasm), EC 3.6.3.21
   ATP [cytosol] + H2O [cytosol] + L-Histidine [periplasm] → ADP [cytosol] + H+ [cytosol] + L-Histidine [cytosol] + Phosphate [cytosol]
   Genes: k141_403_444 or k141_681_337 or k141_810_105

93. H+/K+ gastric/non-gastric P-ATPase and ABC ATPase (periplasm), EC 3.6.3.10, 3.6.3.12
   ATP [cytosol] + H2O [cytosol] + Potassium [periplasm] → ADP [cytosol] + H+ [periplasm] + Potassium [cytosol] + Phosphate [cytosol]
   Genes: k141_375_240 and k141_375_241 and k141_375_242

94. L-isoleucine transport via ABC system (periplasm)
   ATP [cytosol] + H2O [cytosol] + L-Isoleucine [periplasm] → ADP [cytosol] + H+ [cytosol] + L-Isoleucine [cytosol] + Phosphate [cytosol]
   Genes: k141_403_444 or k141_681_337 or k141_747_128 or (k141_348_1 and k141_681_337) or (k141_681_337 and k141_795_82)

95. Indole transport via proton symport, irreversible (periplasm)
   H+ [periplasm] + Indole [periplasm] → H+ [cytosol] + Indole [cytosol]
   Genes: k141_747_13 or (k141_422_33 and k141_747_13) or (k141_747_13 and k141_795_257)

96. L-alanyl-L-glutamate transport in via proton symport (periplasm)
   L-alanine-L-glutamate [periplasm] + H+ [periplasm] → L-alanine-L-glutamate [cytosol] + H+ [cytosol]

97. L-leucine transport via ABC system (periplasm)
   ATP [cytosol] + H2O [cytosol] + L-Leucine [periplasm] → ADP [cytosol] + H+ [cytosol] + L-Leucine [cytosol] + Phosphate [cytosol]
   Genes: k141_403_444 or k141_681_337 or k141_747_128 or (k141_348_1 and k141_681_337) or (k141_681_337 and k141_795_82)

98. L-Lyxose transport via proton symport (periplasm)
   H+ [periplasm] + L-Lyxose [periplasm] → H+ [cytosol] + L-Lyxose [cytosol]
   Genes: k141_795_64

99. Maltohexaose transport via ABC system (periplasm)
   ATP [cytosol] + H2O [cytosol] + Maltohexaose [periplasm] → ADP [cytosol] + H+ [cytosol] + Maltohexaose [cytosol] + Phosphate [cytosol]

100. Maltose transport via PEP:Pyr PTS (periplasm)
   Maltose [periplasm] + Phosphoenolpyruvate [cytosol] → Maltose 6'-phosphate [cytosol] + Pyruvate [cytosol]
   Genes: k141_403_154

101. Malate transport via proton symport (3 H) (periplasm)
   3 H+ [periplasm] + L-Malate [periplasm] → 3 H+ [cytosol] + L-Malate [cytosol]
   Genes: k141_456_27

102. 2-O-alpha-mannosyl-D-glycerate transport via PEP:Pyr PTS (periplasm)
   2(alpha-D-Mannosyl)-D-glycerate [periplasm] + Phosphoenolpyruvate [cytosol] → 2(alpha-D-Mannosyl-6-phosphate)-D-glycerate [cytosol] + Pyruvate [cytosol]
   Genes: k141_403_154

103. D-mannose transport via PEP:Pyr PTS (periplasm)
   D-Mannose [periplasm] + Phosphoenolpyruvate [cytosol] → D-Mannose 6-phosphate [cytosol] + Pyruvate [cytosol]
   Genes: k141_403_154

104. Methanol reversible transport via diffusion (periplasm)
   Methanol [periplasm] ⇌ Methanol [cytosol]
   Genes: none (spontaneous)

105. L-methionine transport via ABC system (periplasm)
   ATP [cytosol] + H2O [cytosol] + L-Methionine [periplasm] → ADP [cytosol] + H+ [cytosol] + L-Methionine [cytosol] + Phosphate [cytosol]
   Genes: k141_403_444 or k141_434_78 or (k141_279_107 and k141_403_444)

106. Magnesium transport in via proton symport (periplasm)
   H+ [periplasm] + Magnesium [periplasm] → H+ [cytosol] + Magnesium [cytosol]
   Genes: k141_462_28

107. Passive diffusion
   M-Xylene [periplasm] ⇌ M-Xylene [cytosol]

108. Nitrogen exchange, diffusion (periplasm)
   Nitrogen [periplasm] ⇌ Nitrogen [cytosol]